One subsystem of AGORA2 Salmonella enterica subsp enterica serovar Typhi str Ty2, a genome-scale metabolic model of Salmonella enterica subsp enterica serovar Typhi str Ty2, version 2.01: 13 reactions and 12 genes.

- ATP + pantetheine <=> ADP + H+ + Pantetheine 4-phosphate in the cytosol. ATP:Pantothenate 4-Phosphotransferase (EC 2.7.1.33), encoded by 209261.6.3771_7.peg. MetaNetX MNXR5843.
- ATP + H+ + Pantetheine 4-phosphate => Dephospho-CoA + Diphosphate in the cytosol. Phosphopantetheine Adenylyltransferase (Ec 2.7.7.3), encoded by 209261.6.4107_15.peg. MetaNetX MNXR4514.
- ATP + Dephospho-CoA => ADP + CoA + H+ in the cytosol. Dephospho Coenzyme A Kinase (EC 2.7.1.24), encoded by 209261.6.160_12.peg. Rhea 18248; KEGG R00130; MetaNetX MNXR97762.
- 2-Dehydropantoate <=> 3-methyl-2-oxobutanoate + formaldehyde in the cytosol. 2 dehydropantoate formaldehyde lyase 3 methyl 2 oxobutanoate forming, encoded by T_RS17540. MetaNetX MNXR7147.
- 3-methyl-2-oxobutanoate + H2O + 5,10-Methylenetetrahydrofolate => 2-Dehydropantoate + 5,6,7,8-Tetrahydrofolate in the cytosol. 3-methyl-2-oxobutanoate hydroxymethyltransferase (EC 2.1.2.11), encoded by 209261.6.201.peg. MetaNetX MNXR3626.
- 2-Dehydropantoate + H+ + NADPH => NADP+ + (R)-Pantoate in the cytosol. 2-dehydropantoate 2-reductase (EC 1.1.1.169), encoded by 209261.6.2649.peg or 209261.6.306.peg.
- beta-alanine + ATP + (R)-Pantoate => AMP + H+ + (R)-Pantothenate + Diphosphate in the cytosol. pantothenate synthase (EC 6.3.2.1), encoded by 209261.6.200.peg. MetaNetX MNXR4088.
- ATP + (R)-Pantothenate => D-4-Phosphopantothenate + ADP + H+ in the cytosol. Pantothenate Kinase (EC 2.7.1.33), encoded by 209261.6.3771_7.peg. Rhea 16376; KEGG R03018; MetaNetX MNXR103050.
- D-4-Phosphopantothenate + ATP + L-cysteine => N-((R)-4-Phosphopantothenoyl)-L-cysteine + AMP + H+ + Diphosphate in the cytosol. Phosphopantothenate-Cysteine Ligase (EC 6.3.2.-, 6.3.2.5), encoded by T_RS19270. Rhea 25159; KEGG R04230; MetaNetX MNXR103120.
- N-((R)-4-Phosphopantothenoyl)-L-cysteine + H+ => CO2 + Pantetheine 4-phosphate in the cytosol. Phosphopantothenoylcysteine Decarboxylase (EC 4.1.1.36), encoded by 209261.6.4102.peg. Rhea 16796; KEGG R03269; MetaNetX MNXR103098.
- D-4-Phosphopantothenate + CTP + L-cysteine => N-((R)-4-Phosphopantothenoyl)-L-cysteine + CMP + H+ + Diphosphate in the cytosol. (R)-4-Phosphopantothenate:L-Cysteine Ligase Ec:6.3.2.5, encoded by 209261.6.4102.peg. MetaNetX MNXR4400.
- apoprotein + CoA => acyl carrier protein + H+ + adenosine 3,5-bismonophosphate(4-) in the cytosol. acyl-carrier protein synthase (EC 2.7.8.7), encoded by T_RS01410. MetaNetX MNXR81542.
- acyl carrier protein + H2O => apoprotein + H+ + Pantetheine 4-phosphate in the cytosol. [acyl-carrier-protein] phosphodiesterase (EC 3.1.4.14), encoded by T_RS12495. MetaNetX MNXR81549.

Subsystem: CoA synthesis